One subsystem of Burkholderia pseudomallei K96243 (ModelSEED/ProjectNotebooks), a genome-scale metabolic model of Burkholderia pseudomallei K96243: 4 reactions and 6 genes.
The model file names no subsystems; reactions are grouped by the subsystem or pathway that their identifiers have in BiGG, VMH, KEGG or MetaCyc, so a group may be only a fragment of its pathway.

1. Biotin:CoA ligase (AMP-forming), EC 6.2.1.11, 6.3.4.10, 6.3.4.11
   PPi + Biotinyl-5-AMP => H+ + BIOT + ATP  (cytosol)
   Genes: peg_2993

2. 6-Carboxyhexanoyl-CoA:L-alanine C-carboxyhexanoyltransferase, EC 2.3.1.47
   H+ + Pimeloyl-CoA + L-Alanine => CO2 + CoA + 8-Amino-7-oxononanoate  (cytosol)
   Genes: peg_5435 or peg_2868

3. S-Adenosyl-L-methionine:8-amino-7-oxononanoate aminotransferase, EC 2.6.1.62
   8-Amino-7-oxononanoate + S-Adenosyl-L-methionine <=> 7-8-Diaminononanoate + S-Adenosyl-4-methylthio-2-oxobutanoate  (cytosol)
   Genes: peg_685 or peg_2869

4. 7,8-Diaminononanoate:carbon-dioxide cyclo-ligase, EC 6.3.3.3
   CO2 + 7-8-Diaminononanoate + ATP => 3 H+ + Dethiobiotin + Phosphate + ADP  (cytosol)
   Genes: peg_2867

Subsystem: Biotin metabolism